One subsystem of Path2Models BMID000000141333, a genome-scale metabolic model of Buchnera aphidicola subsp. Schizaphis graminum (strain Sg): 2 reactions and 1 gene.
The model assigns no subsystems; reactions are grouped by the KEGG pathway of their KEGG reaction, so a group may be only a fragment of its pathway. Arrows are two-way because the pipeline did not curate directions.

reaction | equation | compartment | EC | gene rule | PMID
D-glycero-beta-D-manno-heptose-7-phosphate aldose-ketose-isomerase | sedoheptulose 7-phosphate(2-) <=> D-glycero-beta-D-manno-heptose 7-phosphate | intracellular | 5.3.1.28 | lpcA | -
D-glycero-alpha-D-manno-heptose 7-phosphate aldose-ketose-isomerase | sedoheptulose 7-phosphate(2-) <=> D-glycero-alpha-D-manno-heptose 7-phosphate | intracellular | 5.3.1.28 | lpcA | -

Subsystem: Lipopolysaccharide biosynthesis